Porphyrin and chlorophyll metabolism in Clostridiales bacterium 1 7 47FAA  & VE202-28 (metagenomic species pangenome msp_0772)
Subsystem of Gut microbiome atlas model msp_0772, a genome-scale metabolic model of Clostridiales bacterium 1 7 47FAA  & VE202-28 (metagenomic species pangenome msp_0772). It holds 24 reactions.
The model file names no subsystems; reactions are grouped by the subsystem or pathway that their identifiers have in BiGG, VMH, KEGG or MetaCyc, so a group may be only a fragment of its pathway.

- 2 5-Aminolevulinate -> 2 H2O + H+ + Porphobilinogen in the cytosol. 5-Aminolevulinate hydro-lyase(adding 5-aminolevulinate and (EC 4.2.1.24), no gene assigned.
- H2O + 4 Porphobilinogen -> 4 NH3 + Hydroxymethylbilane in the cytosol. Porphobilinogen ammonia-lyase (polymerizing) (EC 2.5.1.61, 4.3.1.8), no gene assigned.
- Hydroxymethylbilane <-> H2O + UroporphyrinogenIII in the cytosol. Hydroxymethylbilane hydro-lyase(cyclizing) (EC 4.2.1.75), no gene assigned.
- 4 H+ + UroporphyrinogenIII <-> 4 CO2 + CoproporphyrinogenIII in the cytosol. Uroporphyrinogen-III carboxy-lyase (EC 4.1.1.37), no gene assigned.
- 2 S-Adenosyl-L-methionine + CoproporphyrinogenIII <-> 2 CO2 + 2 L-Methionine + ProtoporphyrinogenIX + 2 5'-Deoxyadenosine in the cytosol. coproporphyrinogen-III:S-adenosyl-L-methionine (EC 1.3.99.22), no gene assigned.
- Protoporphyrin + Fe2+ -> Heme + 2 H+ in the cytosol. Protoporphyrin ferro-lyase (EC 4.99.1.1), no gene assigned.
- 5-Aminolevulinate <-> L-Glutamate1-semialdehyde in the cytosol. (S)-4-Amino-5-oxopentanoate 4,5-aminomutase (EC 5.4.3.8), no gene assigned.
- NADPH + H+ + L-Glutamyl-tRNA-Glu <-> NADP + L-Glutamate1-semialdehyde + tRNA-Glu in the cytosol. L-glutamate-semialdehyde: NADP+ (EC 1.2.1.70), no gene assigned.
- ATP + L-Glutamate + H+ + tRNA-Glu -> PPi + AMP + L-Glutamyl-tRNA-Glu in the cytosol. L-Glutamate:tRNA(Glu) ligase (AMP-forming) (EC 6.1.1.17, 6.1.1.24), no gene assigned.
- Nicotinate ribonucleotide + Dimethylbenzimidazole <-> H+ + Niacin + alpha-Ribazole 5'-phosphate in the cytosol. Nicotinate-nucleotide:dimethylbenzimidazole (EC 2.4.2.21), no gene assigned.
- H2O + alpha-Ribazole 5'-phosphate -> Phosphate + H+ + alpha-Ribazole in the cytosol. alpha-ribazole 5-phosphate phosphatase (EC 3.1.3.73), no gene assigned.
- alpha-Ribazole + Adenosylcobinamide-GDP <-> GMP + Calomide in the cytosol. Adenosylcobalamin 5'-phosphate synthase (EC 2.7.8.26), no gene assigned.
- 4 H+ + UroporphyrinogenI <-> 4 CO2 + CoproporphyrinogenI in the cytosol. Uroporphyrinogen I carboxy-lyase (EC 4.1.1.37), no gene assigned.
- ADP + H+ + Adenosyl cobinamide phosphate -> ATP + Adenosyl cobinamide in the cytosol. Adenosyl cobinamide kinase (EC 2.7.1.156), no gene assigned.
- GTP + H+ + Adenosyl cobinamide phosphate <-> PPi + Adenosylcobinamide-GDP in the cytosol. Adenosyl cobinamide phosphate guanyltransferase (EC 2.7.7.62), no gene assigned.
- 4 H2O + 4 ATP + 4 L-Glutamine + Adenosyl cobyrinate diamide <-> 4 ADP + 4 Phosphate + 4 L-Glutamate + 4 H+ + Adenosylcobyric acid in the cytosol. adenosylcobyric acid synthase (glutamine-hydrolysing) (EC 6.3.5.10), no gene assigned.
- Cobalt-precorrin 2 -> 2 H+ + Co2+ + Sirohydrochlorin in the cytosol. sirohydrochlorin cobalt-lyase (EC 4.99.1.3), no gene assigned.
- GDP + H+ + Adenosyl cobinamide phosphate -> GTP + Adenosyl cobinamide in the cytosol. rxn04413 (EC 2.7.1.156), no gene assigned.
- S-Adenosyl-L-methionine + H+ + Precorrin 2 <-> S-Adenosyl-homocysteine + Precorrin 3A in the cytosol. S-Adenosyl-L-methionine:precorrin-4 C20-methyltransferase (EC 2.1.1.130), no gene assigned.
- 2 S-Adenosyl-L-methionine + Precorrin 6B <-> CO2 + 2 S-Adenosyl-homocysteine + 2 H+ + Precorrin 8 in the cytosol. S-Adenosyl-L-methionine:1-precorrin-6Y C5,15-methyltransferase (EC 2.1.1.132), no gene assigned.
- S-Adenosyl-L-methionine + Precorrin 4 <-> S-Adenosyl-homocysteine + H+ + Precorrin 5 in the cytosol. S-adenosyl-L-methionine:precorrin-4 C11 methyltransferase (EC 2.1.1.133), no gene assigned.
- S-Adenosyl-L-methionine + Cobalt-precorrin 4 <-> S-Adenosyl-homocysteine + Cobalt-precorrin 5 in the cytosol. cobalt-precorrin-4 methyltransferase (EC 2.1.1.133), no gene assigned.
- S-Adenosyl-homocysteine + H+ + Cobalt-precorrin 6 -> S-Adenosyl-L-methionine + Cobalt-precorrin 5B in the cytosol. rxn07587 (EC 2.1.1.195), no gene assigned.
- S-Adenosyl-L-methionine + Cobalt-precorrin 2 <-> S-Adenosyl-homocysteine + Cobalt-factor III in the cytosol. S-adenosyl-L-methionine:cobalt-factor-II C20-methyltransferase (EC 2.1.1.151), no gene assigned.